Lachnobacterium_bovis_C6A12_[LacbovC6A12_FD]-draft (thh32/MiMiC2): alpha-tomatine degradation
Organism: Lachnobacterium bovis C6A12
14 reactions and 1 gene.

reaction | equation | compartment | EC | gene rule | PMID
cellobiose glucohydrolase | H2O + CELB => 2 beta-D-Glucose | cytosol | 3.2.1.21 | scaffold00002_129193_130548 | -
cellobiose glucohydrolase | H2O + CELB => 2 D-Glucose | cytosol | 3.2.1.21 | scaffold00002_129193_130548 | -
beta-glucosidase (methyl-alpha-D-glucoside) | H2O + alpha-Methyl-D-glucoside <=> D-Glucose + Methanol | cytosol | 3.2.1.21 | scaffold00002_129193_130548 | -
beta-glucosidase | H2O + beta-Methylglucoside <=> D-Glucose + Methanol | cytosol | 3.2.1.21 | scaffold00002_129193_130548 | -
beta-D-Glucosyl-2-coumarinate glucohydrolase | H2O + beta-D-Glucosyl-2-coumarinate => D-Glucose + 2-Coumarinate | cytosol | 3.2.1.21 | scaffold00002_129193_130548 | -
D-Glucoside glucohydrolase | H2O + D-Glucoside => D-Glucose + ROH | cytosol | 3.2.1.21 | scaffold00002_129193_130548 | -
Cyanoglycoside glucohydrolase | H2O + Cyanoglycoside => D-Glucose + Cyanohydrin | cytosol | 3.2.1.21 | scaffold00002_129193_130548 | -
cellobiose glucohydrolase | H2O + beta-Cellobiose => 2 beta-D-Glucose | cytosol | 3.2.1.21 | scaffold00002_129193_130548 | -
cellobiose glucohydrolase | H2O + alpha-Cellobiose => 2 ALPHA-D-GLUCOSE | cytosol | 3.2.1.21 | scaffold00002_129193_130548 | -
Cyanoglycoside glucohydrolase | H2O + Cyanoglycoside => beta-D-Glucose + Cyanohydrin | cytosol | 3.2.1.21 | scaffold00002_129193_130548 | -
Cyanoglycoside glucohydrolase | H2O + Cyanoglycoside => Cyanohydrin + ALPHA-D-GLUCOSE | cytosol | 3.2.1.21 | scaffold00002_129193_130548 | -
beta-D-Glucosyl-2-coumarinate glucohydrolase | H2O + beta-D-Glucosyl-2-coumarinate => beta-D-Glucose + 2-Coumarinate | cytosol | 3.2.1.21 | scaffold00002_129193_130548 | -
beta-D-Glucosyl-2-coumarinate glucohydrolase | H2O + beta-D-Glucosyl-2-coumarinate => 2-Coumarinate + ALPHA-D-GLUCOSE | cytosol | 3.2.1.21 | scaffold00002_129193_130548 | -
1,4-beta-D-Glucan glucohydrolase | H2O + Cellulose => beta-D-Glucose | cytosol | 3.2.1.21 | scaffold00002_129193_130548 | -